One subsystem of Curtobacterium sp. Leaf154 (dtriadis/ModelSEEDpy), a genome-scale metabolic model of Curtobacterium sp. Leaf154: 3 reactions and 2 genes.
The model file names no subsystems; reactions are grouped by the subsystem or pathway that their identifiers have in BiGG, VMH, KEGG or MetaCyc, so a group may be only a fragment of its pathway.

1. Acylamide aminohydrolase, EC 3.5.1.4
   H2O + Benzamide => NH3 + Benzoate  (cytosol)
   Genes: ASF75_RS16060

2. 4-Nitrophenyl phosphate phosphohydrolase, EC 3.1.3.1, 3.1.3.2, 3.1.3.41
   H2O + 4-Nitrophenyl phosphate => Phosphate + PNP  (cytosol)
   Genes: ASF75_RS06475

3. (S)-2-Hydroxy-2-(4-hydroxyphenyl)acetate:oxygen 1-oxidoreductase, EC 1.1.3.19
   O2 + H+ + (S)-4-Hydroxymandelate => CO2 + H2O2 + p-Hydroxybenzaldehyde  (cytosol)

Subsystem: Aminobenzoate degradation